Pathway: Bacterial chemotaxis - Agrobacterium sp. CGMCC 11546
KEGG pathway agrc02030
Organism: Agrobacterium sp. CGMCC 11546 (Prokaryotes > Bacteria > Alphaproteobacteria > Agrobacterium)
Genes are placed on KEGG's reference pathway by orthology. The organism may not use every step.
Only part of this genome's gene assignments is listed here.
Class: Cellular Processes > Cell motility

Chemotaxis is the process by which cells sense chemical gradients in their environment and then move towards more favorable conditions. In chemotaxis, events at the receptors control autophosphorylation of the CheA histidine kinase, and the phosphohistidine is the substrate for the response regulator CheY, which catalyzes the transfer of the phosphoryl group to a conserved aspartate. The resulting CheY-P can interact with the switch mechanism in the motor. This interaction causes a change in behavior, such as in direction or speed of rotation of flagella.

Interactions and regulation (reference wiring, genes placed by orthology):
* Key: -> activation, -| inhibition, => induced expression, =| repressed expression, --- binding, -+- dissociation, ..> indirect effect, -/- lost interaction, ... state change.
* GSF67_00910 [cheA] -> cheB (phosphorylation)
* the complex of fliN + GSF67_01430 [fliM] + fliG ..> motA
* D-Ribose -> GSF67_17490 [rbsB]/GSF67_19890 [rbsB]
* Dipeptide -> GSF67_18705 [dppA]

Genes:
* fliG (GSF67_01440): flagellar motor switch protein FliG [K02410]
* GSF67_01430: flagellar motor switch protein FliM [K02416]
* fliN (GSF67_01435): flagellar motor switch protein FliN [K02417]
* motA (GSF67_01425): chemotaxis protein MotA [K02556]
* GSF67_00910: chemotaxis protein CheA [K03407; EC 2.7.13.3]
* cheD (GSF67_00930): chemotaxis protein CheD [K03411; EC 3.5.1.44]
* cheB (GSF67_00920): two-component system, chemotaxis family, protein-glutamate methylesterase/glutaminase [K03412; EC 3.1.1.61, 3.5.1.44]
* GSF67_17490: substrate-binding domain-containing protein [K10439]
* GSF67_19890: substrate-binding domain-containing protein [K10439]
* GSF67_18705: ABC transporter substrate-binding protein [K12368]
